One subsystem of Lactobacillus fructivorans DmCS_002 (Tjmoutinho/Lactobacillus), a genome-scale metabolic model of Fructilactobacillus fructivorans: 3 reactions and 2 genes.
The model file names no subsystems; reactions are grouped by the subsystem or pathway that their identifiers have in BiGG, VMH, KEGG or MetaCyc, so a group may be only a fragment of its pathway.

1. (R,R)-Butane-2,3-diol:NAD+ oxidoreductase, EC 1.1.1.4
   NAD + BDOH <-> NADH + H+ + ACTN  (cytosol)
   Genes: 1614_._7_._peg_._236

2. (R)-Acetoin racemase, EC 5.1.2.4
   ACTN <-> (S)-Acetoin  (cytosol)
   Genes: 1614_._7_._peg_._551

3. Acetoin:NAD+ oxidoreductase, EC 1.1.1.-, 1.1.1.304, 1.1.1.5
   NAD + ACTN <-> NADH + H+ + DTYL  (cytosol)
   Genes: 1614_._7_._peg_._236

Subsystem: Butanoate metabolism